Pantothenate and CoA biosynthesis in Gardnerella vaginalis
Subsystem of 2702.472 (emmamglass/bacterialvaginosis_interactions), a genome-scale metabolic model of Gardnerella vaginalis. It holds 9 reactions and 6 genes.
The model file names no subsystems; reactions are grouped by the subsystem or pathway that their identifiers have in BiGG, VMH, KEGG or MetaCyc, so a group may be only a fragment of its pathway.
Identifiers like gva:HMPREF0424_1194 are KEGG genes, often of other species, which seem to stand in for this genome's matching genes.

reaction | equation | compartment | EC | gene rule | PMID
rxn06023_c: CoA:apo-[acyl-carrier-protein] pantetheinephosphotransferase | apo-ACP + CoA ⇌ Adenosine 3-5-bisphosphate + ACP | cytosol | 2.7.8.-, 2.7.8.7 | gva:HMPREF0424_1194 | -
rxn02128_c: ATP:pantothenate 4'-phosphotransferase | Pantetheine + ATP ⇌ Phosphopantetheine + ADP + H+ | cytosol | 2.7.1.33, 2.7.1.34 | gva:HMPREF0424_1063 | -
rxn32643_c: Pantetheine-Phosphate Adenylyltransferase | ATP + Phosphopantetheine → PPi + Dephospho-CoA | cytosol | 2.7.7.3 | gva:HMPREF0424_0332 | -
rxn33067_c: Dephospho-Coa Kinase | Dephospho-CoA + ATP → ADP + CoA + H+ | cytosol | 2.7.1.24 | gva:HMPREF0424_0605 | -
rxn03047_c: ATP:pantothenate 4'-phosphotransferase | N-Pantothenoylcysteine + ATP ⇌ (R)-4'-Phosphopantothenoyl-L-cysteine + ADP + H+ | cytosol | 2.7.1.33 | gva:HMPREF0424_1063 | -
rxn37906_c: (R)-Pantoate:NADP+ 2-oxidoreductase | Pantoate + NADP ⇌ 2-Dehydropantoate + NADPH + H+ | cytosol | 1.1.1.169 | gva:HMPREF0424_1333 | -
rxn33164_c: Acetolactate Synthase | 2 Pyruvate + H+ → ALCTT + CO2 | cytosol | 2.2.1.6 | gva:HMPREF0424_1043 | -
rxn02130_c: (R)-pantetheine amidohydrolase | H2O + Pantetheine ⇌ Cysteamine + PAN | cytosol | 3.5.1.92 | - | -
rxn12510_c: ATP:pantothenate 4'-phosphotransferase | PAN + ATP ⇌ 4-phosphopantothenate + ADP + H+ | cytosol | 2.7.1.33 | gva:HMPREF0424_1063 | -